Phosphonate and phosphinate metabolism in an organism or community that the file does not name
Subsystem of SRR9219867.asm1 (Gibbons-Lab/2021_microbiome_course_data), a genome-scale metabolic model of an organism or community that the file does not name. It holds 3 reactions and 1 gene.
The model file names no subsystems; reactions are grouped by the subsystem or pathway that their identifiers have in BiGG, VMH, KEGG or MetaCyc, so a group may be only a fragment of its pathway.

1. 2 aminoethylphosphonate pyruvate transaminase
   2-Aminoethylphosphonate + Pyruvate <-> L-Alanine + Phosphonoacetaldehyde + H+  (cytosol)

2. Phosphonoaldehyde dehydrogenase   NADH
   NADH + O2 + Phosphonoacetaldehyde <-> H2O + NAD+ + Phosphonoacetate  (cytosol)

3. Phosphonoacetate hydrolase
   H2O + Phosphonoacetate -> Acetate + Phosphate  (cytosol)
   Genes: k141_44_93